Unassigned in Streptococcus mutans W6
Subsystem of AGORA2 Streptococcus mutans W6, a genome-scale metabolic model of Streptococcus mutans W6, version 2.01. It holds 4 reactions and 9 genes.

reaction | equation | compartment | EC | gene rule | PMID
Oxaloacetate Decarboxylase | H+ + Oxaloacetate -> CO2 + Pyruvate | cytosol | 1.1.1.38, 1.1.1.40, 4.1.1.-, 4.1.1.3 | SMU78_RS09525 or SMU78_RS09490 or SMU78_RS09495 or (SMU78_RS02940 or WP_002277988.1) | -
ATP:(R)-Glycerate 3-Phosphotransferase Ec:2.7.1.31 | ATP + D-glycerate -> 3-Phospho-D-glycerate + ADP + H+ | cytosol | 2.7.1.31 | (WP_002277706.1 or SMU78_RS01530) or SMU78_RS03020 | -
Isocitrate:NADP+ Oxidoreductase (Decarboxylating) Ec:1.1.1.42 | Isocitrate + NADP+ <-> oxalatosuccinate(3-) + H+ + NADPH | cytosol | 1.1.1.42 | SMU78_RS08455 | -
Oxalosuccinate:NADP+ Oxidoreductase (Decarboxylating) Ec:1.1.1.42 | oxalatosuccinate(3-) + H+ -> 2-Oxoglutarate + CO2 | cytosol | 1.1.1.42 | SMU78_RS08455 | -

Genes: SMU78_RS09525, SMU78_RS09490, SMU78_RS09495, SMU78_RS02940, WP_002277988.1, SMU78_RS08455, WP_002277706.1, SMU78_RS01530, SMU78_RS03020